Pyruvate metabolism in Lactobacillus psittaci DSM 15354
Subsystem of Lactobacillus psittaci DSM 15354 (Tjmoutinho/Lactobacillus), a genome-scale metabolic model of Lactobacillus psittaci DSM 15354. It holds 8 reactions and 10 genes.
The model file names no subsystems; reactions are grouped by the subsystem or pathway that their identifiers have in BiGG, VMH, KEGG or MetaCyc, so a group may be only a fragment of its pathway.

1. (R)-Lactate:ferricytochrome-c 2-oxidoreductase, EC 1.1.2.4
   2 Cytochrome c3+ + D-Lactate ⇌ Pyruvate + 2 H+ + 2 Cytochrome c2+  (cytosol)
   Genes: 1122152_._4_._peg_._145 or 1122152_._4_._peg_._381 or 1122152_._4_._peg_._407

2. Pyruvate:oxygen 2-oxidoreductase (phosphorylating), EC 1.2.3.3
   O2 + Phosphate + Pyruvate + H+ → CO2 + H2O2 + Acetylphosphate  (cytosol)
   Genes: 1122152_._4_._peg_._1181

3. diphosphate:acetate phosphotransferase, EC 2.7.2.12
   PPi + Acetate ⇌ Phosphate + Acetylphosphate  (cytosol)
   Genes: 1122152_._4_._peg_._1000

4. ATP:pyruvate,water phosphotransferase, EC 2.7.9.2
   H2O + ATP + Pyruvate → Phosphate + AMP + Phosphoenolpyruvate + 3 H+  (cytosol)
   Genes: 1122152_._4_._peg_._13

5. (R)-Lactate:NAD+ oxidoreductase, EC 1.1.1.28
   NAD + D-Lactate ⇌ NADH + Pyruvate + H+  (cytosol)
   Genes: (1122152_._4_._peg_._145 or 1122152_._4_._peg_._381 or 1122152_._4_._peg_._407) or (1122152_._4_._peg_._145 or 1122152_._4_._peg_._381 or 1122152_._4_._peg_._407)

6. (S)-Lactate:ferricytochrome-c 2-oxidoreductase, EC 1.1.2.3
   2 Cytochrome c3+ + L-Lactate ⇌ Pyruvate + 2 H+ + 2 Cytochrome c2+  (cytosol)
   Genes: 1122152_._4_._peg_._598 or 1122152_._4_._peg_._646

7. oxaloacetate carboxy-lyase (pyruvate-forming), EC 1.1.1.38, 1.1.1.40, 4.1.1.112
   Oxaloacetate + H+ → CO2 + Pyruvate  (cytosol)
   Genes: 1122152_._4_._peg_._551

8. (S)-malate:NAD+ oxidoreductase (decarboxylating), EC 1.1.1.38, 1.1.1.39
   NAD + L-Malate → NADH + CO2 + Pyruvate  (cytosol)
   Genes: 1122152_._4_._peg_._1214

Genes: 1122152_._4_._peg_._1181, 1122152_._4_._peg_._145, 1122152_._4_._peg_._381, 1122152_._4_._peg_._407, 1122152_._4_._peg_._13, 1122152_._4_._peg_._551, 1122152_._4_._peg_._598, 1122152_._4_._peg_._646, 1122152_._4_._peg_._1214, 1122152_._4_._peg_._1000